Pyruvate metabolism in Actinomadura chibensis
Subsystem of 392828.3 (emmamglass/ProbioticsAndWomensHealth), a genome-scale metabolic model of Actinomadura chibensis. It holds 14 reactions and 56 genes.
The model file names no subsystems; reactions are grouped by the subsystem or pathway that their identifiers have in BiGG, VMH, KEGG or MetaCyc, so a group may be only a fragment of its pathway.
Identifiers like sls:SLINC_2944 are KEGG genes, often of other species, which seem to stand in for this genome's matching genes.

1. (R)-S-Lactoylglutathione methylglyoxal-lyase (isomerizing) (rxn38132_c), EC 4.4.1.5
   (R)-S-Lactoylglutathione ⇌ GSH + 2-Oxopropanal  (cytosol)
   Genes: sls:SLINC_2944 or plab:C6361_20010 or vfi:VF_A0640 or pfla:Pflav_026870 or lfb:C1X05_06925 or afla:FHG64_04640 or bsol:FSW04_24995 or lfb:C1X05_15000 or pjd:Pjdr2_2871 or bme:BMEII0415 or krs:EQG70_17390 or mmed:Mame_04769 or aad:TC41_1367 or stp:Strop_1957 or nfa:NFA_21450 or pprt:ET464_10130 or llu:AKJ09_01221 or ppsc:EHS13_15065 or ncy:NOCYR_4600 or nph:NP_3948A

2. Glyoxalase Ii (rxn33079_c), EC 3.1.2.6
   H2O + (R)-S-Lactoylglutathione ⇌ D-Lactate + GSH + H+  (cytosol)
   Genes: actw:F7P10_40235 or srn:A4G23_00261 or labt:FIU93_13585 or apel:CA267_016620 or aeq:AEQU_1523 or pbk:Back11_59460 or boo:E2K80_11875 or cohn:KCTCHS21_32970 or dfg:B0537_04190 or psuu:Psuf_073140 or mka:MK1567 or srg:XF24_00487 or sml:Smlt0995

3. Lactate Racemase (rxn01057_c), EC 5.1.2.1
   L-Lactate ⇌ D-Lactate  (cytosol)
   Genes: psuu:Psuf_089100

4. Acylphosphatase (rxn34196_c), EC 3.6.1.7
   Acetylphosphate + H2O → Phosphate + Acetate + H+  (cytosol)
   Genes: actw:F7P10_33785 or pecq:AD017_30410

5. ATP:acetate adenylyltransferase (rxn32413_c), EC 6.2.1.1
   ATP + Acetate → Acetyl adenylate + PPi  (cytosol)
   Genes: mtai:Mtai_v1c16740 or mhd:Marky_1817 or tos:Theos_1269 or actw:F7P10_22180 or thc:TCCBUS3UF1_8380 or actw:F7P10_21405 or hyb:Q5W_03760

6. Acetyl Adenylate:Coa Acetyltransferase (rxn33484_c), EC 6.2.1.1
   CoA + Acetyl adenylate ⇌ AMP + Acetyl-CoA + H+  (cytosol)
   Genes: mtai:Mtai_v1c16740 or mhd:Marky_1817 or tos:Theos_1269 or actw:F7P10_22180 or thc:TCCBUS3UF1_8380 or actw:F7P10_21405 or hyb:Q5W_03760

7. Malate Synthase (rxn34244_c), EC 2.3.3.9, 4.1.3.2
   H2O + Acetyl-CoA + Glyoxalate → CoA + H+ + L-Malate  (cytosol)
   Genes: actw:F7P10_35295

8. 'malic' enzyme (rxn37872_c), EC 1.1.1.38, 1.1.1.39
   L-Malate + NAD ⇌ NADH + CO2 + Pyruvate  (cytosol)
   Genes: actw:F7P10_32240 or pfla:Pflav_080800 or actw:F7P10_27440

9. ATP:pyruvate, water phosphotransferase (rxn33266_c), EC 2.7.9.2
   H2O + ATP + Pyruvate → Phosphate + AMP + Phosphoenolpyruvate + 3 H+  (cytosol)
   Genes: kphy:AOZ06_17630

10. Phosphoenolpyruvate Carboxylase (rxn32421_c), EC 4.1.1.31
   H2O + CO2 + Phosphoenolpyruvate ⇌ Phosphate + Oxaloacetate + H+  (cytosol)
   Genes: actw:F7P10_12265

11. NTP:pyruvate O2-phosphotransferase (rxn01667_c), EC 2.7.1.40
   NTP + Pyruvate ⇌ NDP + Phosphoenolpyruvate + H+  (cytosol)
   Genes: actw:F7P10_37355 or mlp:MLM_2537

12. Pyruvate:Ubiquinone Oxidoreductase (rxn02253_c), EC 1.2.5.1
   Ferricytochrome b1 + H2O + Pyruvate ⇌ Ferrocytochrome b1 + CO2 + Acetate + 2 H+  (cytosol)
   Genes: nah:F5544_32900 or actw:F7P10_23455 or fal:FRAAL1802

13. Ppdk (rxn20655_c), EC 2.7.9.1
   ATP + Phosphate + Pyruvate → PPi + AMP + Phosphoenolpyruvate + 2 H+  (cytosol)
   Genes: actw:F7P10_35665

14. (S)-Lactate:oxygen 2-oxidoreductase(decarboxylating) (rxn00229_c), EC 1.13.12.4
   L-Lactate + O2 → H2O + CO2 + Acetate  (cytosol)
   Genes: actw:F7P10_07310

Genes: mtai:Mtai_v1c16740, mhd:Marky_1817, tos:Theos_1269, actw:F7P10_22180, thc:TCCBUS3UF1_8380, actw:F7P10_21405, hyb:Q5W_03760, sls:SLINC_2944, plab:C6361_20010, vfi:VF_A0640, pfla:Pflav_026870, lfb:C1X05_06925, afla:FHG64_04640, bsol:FSW04_24995, lfb:C1X05_15000, pjd:Pjdr2_2871, bme:BMEII0415, krs:EQG70_17390, mmed:Mame_04769, aad:TC41_1367, stp:Strop_1957, nfa:NFA_21450, pprt:ET464_10130, llu:AKJ09_01221, ppsc:EHS13_15065, ncy:NOCYR_4600, nph:NP_3948A, actw:F7P10_40235, srn:A4G23_00261, labt:FIU93_13585, apel:CA267_016620, aeq:AEQU_1523, pbk:Back11_59460, boo:E2K80_11875, cohn:KCTCHS21_32970, dfg:B0537_04190, psuu:Psuf_073140, mka:MK1567, srg:XF24_00487, sml:Smlt0995, actw:F7P10_32240, pfla:Pflav_080800, actw:F7P10_27440, kphy:AOZ06_17630, actw:F7P10_33785, pecq:AD017_30410, nah:F5544_32900, actw:F7P10_23455, fal:FRAAL1802, actw:F7P10_12265, actw:F7P10_37355, mlp:MLM_2537, actw:F7P10_35295, actw:F7P10_07310, psuu:Psuf_089100, actw:F7P10_35665